One subsystem of Path2Models BMID000000140580, a genome-scale metabolic model of Bacillus cereus (strain G9842): 24 reactions and 34 genes.
The model assigns no subsystems; reactions are grouped by the KEGG pathway of their KEGG reaction, so a group may be only a fragment of its pathway. Arrows are two-way because the pipeline did not curate directions.

- methylglyoxal + phosphate <=> glycerone phosphate in the intracellular. glycerone-phosphate phosphate-lyase (methylglyoxal-forming) (EC 4.2.3.3), encoded by BCG9842_B3756 or MetaCyc_GI5L_1526_MONOMER.
- H(+) + malonyl-CoA(5-) + ADP + phosphate <=> acetyl-CoA(4-) + ATP + bicarbonate in the intracellular. Acetyl-CoA:carbon-dioxide ligase (ADP-forming) (EC 6.4.1.2), encoded by BCG9842_B0526 or BCG9842_B0527 or BCG9842_B0939 or BCG9842_B0940 or BCG9842_B2810 or BCG9842_B2811.
- CoA + acetoacetyl-CoA(4-) <=> 2 acetyl-CoA(4-) in the intracellular. Acetyl-CoA:acetyl-CoA C-acetyltransferase (EC 2.3.1.16, 2.3.1.9), encoded by BCG9842_B1109 or BCG9842_B1582 or BCG9842_B5485.
- CoA + 3-oxopropanoate + NAD(+) <=> NADH(2-) + CO(2) + acetyl-CoA(4-) in the intracellular. 3-Oxopropanoate:NAD+ oxidoreductase (decarboxylating, CoA-acetylating) (EC 1.2.1.-, 1.2.1.18, 1.2.1.27), encoded by BCG9842_B3004.
- CO(2) + acetyl-CoA(4-) + NADPH <=> CoA + 3-oxopropanoate + NADP(+) in the intracellular. 3-Oxopropanoate:NADP+ oxidoreductase (decarboxylating, CoA-acetylating) (EC 1.2.1.-, 1.2.1.18), encoded by BCG9842_B3004.
- 3-oxopropanoate + L-glutamate <=> beta-alanine zwitterion + 2-oxoglutarate in the intracellular. beta-alanine:2-oxoglutarate aminotransferase (EC 2.6.1.19, 2.6.1.55), encoded by BCG9842_B4949 or MetaCyc_GI5L_352_MONOMER.
- 3-oxopropanoate + L-alanine zwitterion <=> beta-alanine zwitterion + pyruvate in the intracellular. L-Alanine:3-oxopropanoate aminotransferase (EC 2.6.1.18), encoded by BCG9842_B4949.
- pyruvate + succinate(2-) <=> (2S,3R)-3-hydroxybutane-1,2,3-tricarboxylate in the intracellular. (2S,3R)-3-hydroxybutane-1,2,3-tricarboxylate pyruvate-lyase (succinate-forming) (EC 4.1.3.30), encoded by MetaCyc_GI5L_2269_MONOMER.
- (2S,3R)-3-hydroxybutane-1,2,3-tricarboxylate <=> (Z)-but-2-ene-1,2,3-tricarboxylate + H2O in the intracellular. (2S,3R)-3-Hydroxybutane-1,2,3-tricarboxylate hydro-lyase (EC 4.2.1.99), encoded by MetaCyc_GI5L_3674_MONOMER.
- (2R,3S)-2-methylcitrate <=> (Z)-but-2-ene-1,2,3-tricarboxylate + H2O in the intracellular. 2-Hydroxybutane-1,2,3-tricarboxylate hydro-lyase (EC 4.2.1.79), encoded by BCG9842_B3009.
- H(+) + malonyl-CoA(5-) + NADPH <=> CoA + 3-oxopropanoate + NADP(+) in the intracellular. 3-oxopropanoate:NADP+ oxidoreductase (CoA-malonylating) (EC 1.2.1.-, 1.2.1.18, 1.2.1.75), encoded by BCG9842_B3004.
- acetoacetate + acetyl-CoA(4-) <=> acetoacetyl-CoA(4-) + acetate in the intracellular. Acetoacetyl-CoA:acetate CoA-transferase (EC 2.8.3.8), encoded by BCG9842_B3047.
- CoA + NAD(+) + (S)-methylmalonate semialdehyde <=> NADH(2-) + CO(2) + propionyl-CoA(4-) in the intracellular. (S)-Methylmalonate semialdehyde:NAD+ oxidoreductase (CoA-propanoylating) (EC 1.2.1.27), encoded by BCG9842_B3004.
- H(+) + NADH(2-) + (R)-methylmalonyl-CoA(5-) <=> CoA + NAD(+) + (S)-methylmalonate semialdehyde in the intracellular. 3-Oxopropanoate:NAD+ oxidoreductase (decarboxylating, CoA-acetylating) (EC 1.2.1.18), encoded by BCG9842_B3004.
- H(+) + NADH(2-) + 2-oxobutanoate <=> 2-hydroxybutyrate + NAD(+) in the intracellular. 2-Hydroxybutyrate:NAD+ oxidoreductase (EC 1.1.1.27), encoded by BCG9842_B0100 or BCG9842_B0236 or BCG9842_B3415.
- H(+) + NADH(2-) + propanal <=> propan-1-ol + NAD(+) in the intracellular. Propane-1,3-diol:NAD+ 1-oxidoreductase (EC 1.1.1.1, 1.1.1.202), encoded by MetaCyc_GI5L_2637_MONOMER or MetaCyc_GI5L_4507_MONOMER or MetaCyc_GI5L_2156_MONOMER or MetaCyc_GI5L_2202_MONOMER.
- CoA + propanoyl phosphate <=> propionyl-CoA(4-) + phosphate in the intracellular. propanoyl-CoA:phosphate propanoyltransferase (EC 2.3.1.8, 2.3.1.n10), encoded by BCG9842_B5441.
- formate + propionyl-CoA(4-) <=> CoA + 2-oxobutanoate in the intracellular. propanoyl-CoA:formate C-propanoyltransferase (EC 2.3.1.54), encoded by BCG9842_B4811.
- H(+) + AMP + propionyl-CoA(4-) <=> CoA + propanoyl-AMP(1-) in the intracellular. Propionyladenylate:CoA propionyltransferase (EC 6.2.1.1, 6.2.1.17), encoded by BCG9842_B0464 or BCG9842_B0481 or BCG9842_B2806.
- H(+) + ATP + propionate <=> diphosphate(3-) + propanoyl-AMP(1-) in the intracellular. ATP:propanoate adenylyltransferase (EC 2.8.3.1, 6.2.1.1, 6.2.1.17), encoded by BCG9842_B0464 or BCG9842_B0481 or BCG9842_B2806.
- ATP + propionate <=> propanoyl phosphate + ADP in the intracellular. ATP:propanoate phosphotransferase (EC 2.7.2.1, 2.7.2.15), encoded by BCG9842_B0489.
- H(+) + CoA + 3-hydroxypropanoate <=> 3-hydroxypropanoyl-CoA(4-) + H2O in the intracellular. R03158 (EC 3.1.2.4), encoded by MetaCyc_GI5L_2275_MONOMER.
- ADP + phosphate + succinyl-CoA(5-) <=> CoA + succinate(2-) + ATP in the intracellular. Succinate:CoA ligase (ADP-forming) (EC 6.2.1.4, 6.2.1.5), encoded by BCG9842_B1309 or BCG9842_B1310.
- H(+) + CoA + succinate(2-) + GTP <=> GDP(2-) + phosphate + succinyl-CoA(5-) in the intracellular. Succinate:CoA ligase (GDP-forming) (EC 6.2.1.4), encoded by BCG9842_B1309 or BCG9842_B1310.

Genes: BCG9842_B1309, BCG9842_B1310, BCG9842_B1109, BCG9842_B1582, BCG9842_B5485, BCG9842_B3004, BCG9842_B4949, MetaCyc_GI5L_352_MONOMER, BCG9842_B3756, MetaCyc_GI5L_1526_MONOMER, BCG9842_B0526, BCG9842_B0527, BCG9842_B0939, BCG9842_B0940, BCG9842_B2810, BCG9842_B2811, BCG9842_B5441, BCG9842_B4811, BCG9842_B3009, BCG9842_B0464, BCG9842_B0481, BCG9842_B2806, BCG9842_B0489, BCG9842_B3047, BCG9842_B0100, BCG9842_B0236, BCG9842_B3415, MetaCyc_GI5L_2269_MONOMER, MetaCyc_GI5L_2637_MONOMER, MetaCyc_GI5L_4507_MONOMER, MetaCyc_GI5L_2156_MONOMER, MetaCyc_GI5L_2202_MONOMER, MetaCyc_GI5L_3674_MONOMER, MetaCyc_GI5L_2275_MONOMER

Subsystem: Propanoate metabolism